One subsystem of iCTH669 (maranasgroup/ctRBA), a genome-scale metabolic model of an organism or community that the file does not name: 5 reactions and 7 genes.
The model file names no subsystems; reactions are grouped by the subsystem or pathway that their identifiers have in BiGG, VMH, KEGG or MetaCyc, so a group may be only a fragment of its pathway.

reaction | equation | compartment | EC | gene rule | PMID
Transketolase | Glyceraldehyde3 phosphate c + Sedoheptulose7 phosphate c <=> ribose 5 phosphate c + D Xylulose5 phosphate c | cytosol | 2.2.1.1 | GenBank_Transketolase_domain__containing_protein_Clo1313_0074 or GenBank_Transketolase_domain__containing_protein_Clo1313_0075 or GenBank_Transketolase_domain__containing_protein_Clo1313_0295 or GenBank_Transketolase_central_region_Clo1313_0296 | -
Ribose-5-phosphate isomerase | ribose 5 phosphate c <=> D Ribulose 5 phosphate c | cytosol | 5.3.1.6 | GenBank_sugar__phosphate_isomerase,_RpiB/LacA/LacB_family_Clo1313_0184 | -
Ribulose 5-phosphate 3-epimerase | D Ribulose 5 phosphate c <=> D Xylulose5 phosphate c | cytosol | 5.1.3.1 | GenBank_ribulose__phosphate_3__epimerase_Clo1313_1661 | -
Transketolase | D fructose 6 phosphate c + Glyceraldehyde3 phosphate c <=> D Erythrose4 phosphate c + D Xylulose5 phosphate c | cytosol | 2.2.1.1 | GenBank_Transketolase_domain__containing_protein_Clo1313_0074 or GenBank_Transketolase_domain__containing_protein_Clo1313_0075 or GenBank_Transketolase_domain__containing_protein_Clo1313_0295 or GenBank_Transketolase_central_region_Clo1313_0296 | -
Sedoheptulose 1,7-bisphosphate D-glyceraldehyde-3-phosphate-lyase | Sedoheptulose 1 7 bisphosphate c <=> Glycerone phosphate c + D Erythrose4 phosphate c | cytosol | 4.1.2.13 | GenBank_fructose__1,6__bisphosphate_aldolase,_class_II_Clo1313_1875 | -

Genes: GenBank_sugar__phosphate_isomerase,_RpiB/LacA/LacB_family_Clo1313_0184, GenBank_ribulose__phosphate_3__epimerase_Clo1313_1661, GenBank_Transketolase_domain__containing_protein_Clo1313_0074, GenBank_Transketolase_domain__containing_protein_Clo1313_0075, GenBank_Transketolase_domain__containing_protein_Clo1313_0295, GenBank_Transketolase_central_region_Clo1313_0296, GenBank_fructose__1,6__bisphosphate_aldolase,_class_II_Clo1313_1875

Subsystem: Pentose phosphate pathway